One subsystem of 1896977.0 (lanl/friendlyNets), a genome-scale metabolic model of Clostridium sp. 26_21: 8 reactions and 9 genes.
The model file names no subsystems; reactions are grouped by the subsystem or pathway that their identifiers have in BiGG, VMH, KEGG or MetaCyc, so a group may be only a fragment of its pathway.

1. UDP-N-acetylmuramate:NADP+ oxidoreductase, EC 1.1.1.158, 1.3.1.98
   NADP + UDP-MurNAc ⇌ UDP-N-acetylglucosamine enolpyruvate + NADPH + H+  (cytosol)
   Genes: OKZ57371.1

2. chitobiose N-acetylglucosaminohydrolase, EC 3.2.1.52
   Chitobiose + H2O → 2 N-Acetyl-D-glucosamine  (cytosol)
   Genes: OKZ57357.1

3. Acetyl-CoA:D-glucosamine-1-phosphate N-acetyltransferase, EC 2.3.1.157
   D-Glucosamine1-phosphate + Acetyl-CoA → N-Acetyl-D-glucosamine1-phosphate + CoA + H+  (cytosol)
   Genes: OKZ56833.1

4. UTP:N-acetyl-alpha-D-glucosamine-1-phosphate uridylyltransferase, EC 2.7.7.23
   UTP + N-Acetyl-D-glucosamine1-phosphate → PPi + UDP-N-acetylglucosamine  (cytosol)
   Genes: OKZ56832.1 or OKZ57217.1 or OKZ56833.1

5. Phosphoenolpyruvate:UDP-N-acetyl-D-glucosamine 1-carboxyvinyl-transferase, EC 2.5.1.7
   UDP-N-acetylglucosamine + Phosphoenolpyruvate → Phosphate + UDP-N-acetylglucosamine enolpyruvate  (cytosol)
   Genes: OKZ57220.1 or OKZ57512.1

6. UDP-N-acetyl-D-glucosamine 4-epimerase, EC 5.1.3.2, 5.1.3.7
   UDP-N-acetylglucosamine → UDP-N-acetyl-D-galactosamine  (cytosol)

7. UDP-N-acetyl-D-glucosamine 2-epimerase, EC 5.1.3.14
   UDP-N-acetylglucosamine → UDP-N-acetyl-D-mannosamine  (cytosol)

8. D-Glucosamine 1-phosphate 1,6-phosphomutase, EC 5.4.2.10
   D-Glucosamine1-phosphate ⇌ D-Glucosamine phosphate  (cytosol)
   Genes: OKZ57216.1 or OKZ56846.1

Genes: OKZ57371.1, OKZ57220.1, OKZ57512.1, OKZ57357.1, OKZ56833.1, OKZ57216.1, OKZ56846.1, OKZ56832.1, OKZ57217.1

Subsystem: Amino sugar and nucleotide sugar metabolism